Riboflavin metabolism in an organism or community that the file does not name
Subsystem of SRR9206142.asm1 (Gibbons-Lab/2021_microbiome_course_data), a genome-scale metabolic model of an organism or community that the file does not name. It holds 3 reactions and 4 genes.
The model file names no subsystems; reactions are grouped by the subsystem or pathway that their identifiers have in BiGG, VMH, KEGG or MetaCyc, so a group may be only a fragment of its pathway.

reaction | equation | compartment | EC | gene rule | PMID
ACP1_FMN: Acid phosphatase (FMN) | FMN C17H19N4O9P + H2O → Phosphate + Riboflavin C17H20N4O6 | cytosol | 3.1.3.102, 3.1.3.2 | k141_1459_66 or k141_2040_79 | -
GTPCII: GTP cyclohydrolase II | GTP + 3 H2O → 2 5 Diamino 6 hydroxy 4 5 phosphoribosylamino pyrimidine + Formate + 2 H+ + Diphosphate | cytosol | - | k141_1835_30 | -
DHPPDA: Diaminohydroxyphosphoribosylaminopyrimidine deaminase | 2 5 Diamino 6 hydroxy 4 5 phosphoribosylamino pyrimidine + H2O + H+ → 5-Amino-6-(5'-phosphoribosylamino)uracil + Ammonium | cytosol | - | k141_2407_178 | -

Genes: k141_1459_66, k141_2040_79, k141_2407_178, k141_1835_30